Myrosinase in an organism or community that the file does not name
Subsystem of modelSbo (franciscozorrilla/Chalmers-iGEM2018), a genome-scale metabolic model of an organism or community that the file does not name. It holds 3 reactions.

1. Myrosinase formation (r_4067)
   26 Ala-tRNA(Ala) + 20 Arg-tRNA(Arg) + 31 Asn-tRNA(Asn) + 36 Asp-tRNA(Asp) + 2107 ATP + 11 Cys-tRNA(Cys) + 13 Gln-tRNA(Gln) + 24 Glu-tRNA(Glu) + 39 Gly-tRNA(Gly) + 2107 H2O + 15 His-tRNA(His) + 28 Ile-tRNA(Ile) + 44 Leu-tRNA(Leu) + 35 Lys-tRNA(Lys) + 10 Met-tRNA(Met) + 30 Phe-tRNA(Phe) + 28 Pro-tRNA(Pro) + 35 Ser-tRNA(Ser) + 31 Thr-tRNA(Thr) + 11 Trp-tRNA(Trp) + 36 Tyr-tRNA(Tyr) + 24 Val-tRNA(Val) → 2107 ADP + 2107 H+ + 2107 phosphate + 26 tRNA(Ala) + 20 tRNA(Arg) + 31 tRNA(Asn) + 36 tRNA(Asp) + 11 tRNA(Cys) + 13 tRNA(Gln) + 24 tRNA(Glu) + 39 tRNA(Gly) + 15 tRNA(His) + 28 tRNA(Ile) + 44 tRNA(Leu) + 35 tRNA(Lys) + 10 tRNA(Met) + 30 tRNA(Phe) + 28 tRNA(Pro) + 35 tRNA(Ser) + 31 tRNA(Thr) + 11 tRNA(Trp) + 36 tRNA(Tyr) + 24 tRNA(Val) + Myrosinase  (cytoplasm)

2. Myrosinase transport (r_4070)
   Myrosinase [cytoplasm] ⇌ Myrosinase [extracellular]

Boundary reactions, extracellular, leaves the system: Myrosinase.